# Biosynthesis of cofactors - Methanococcus maripaludis X1
KEGG pathway mmd01240
Organism: Methanococcus maripaludis X1 (Prokaryotes > Archaea > Methanobacteriota > Methanococcus)
Derived from the reference map by orthology, which does not show that the pathway is active here.
Class: Pathway map

Cobalamin biosynthesis, anaerobic, uroporphyrinogen III => sirohydrochlorin => cobyrinate a,c-diamide (module M00924, complete in this genome)
1. Uroporphyrinogen III => Precorrin 2. 2 S-Adenosyl-L-methionine + Uroporphyrinogen III <=> 2 S-Adenosyl-L-homocysteine + Precorrin 2 (R03194, EC 2.1.1.107). Catalysed by uroporphyrin-III C-methyltransferase: GYY_05655.
2. Precorrin 2 => Sirohydrochlorin. Precorrin 2 + NAD+ <=> Sirohydrochlorin + NADH + H+ (R03947, EC 1.3.1.76). Catalysed by precorrin-2 dehydrogenase: GYY_00455.
3. Sirohydrochlorin => Cobalt-sirohydrochlorin. Sirohydrochlorin + Cobalt ion <=> Cobalt-sirohydrochlorin + 2 H+ (R05807, EC 4.99.1.3). Catalysed by sirohydrochlorin cobalto/nickelchelatase: GYY_00840.
4. Cobalt-sirohydrochlorin => Cobalt-factor III. Cobalt-sirohydrochlorin + S-Adenosyl-L-methionine <=> Cobalt-factor III + S-Adenosyl-L-homocysteine (R05808, EC 2.1.1.151). Catalysed by precorrin-2/cobalt-factor-2 C20-methyltransferase: GYY_01645.
5. Cobalt-factor III => Cobalt-precorrin 4. S-Adenosyl-L-methionine + Cobalt-factor III + Reduced acceptor <=> S-Adenosyl-L-homocysteine + Cobalt-precorrin 4 + Acceptor (R11580, EC 2.1.1.272). Catalysed by precorrin-3B C17-methyltransferase / cobalt-factor III methyltransferase: GYY_05485.
6. Cobalt-precorrin 4 => Cobalt-precorrin 5A. Cobalt-precorrin 4 + S-Adenosyl-L-methionine <=> Cobalt-precorrin 5A + S-Adenosyl-L-homocysteine (R05810, EC 2.1.1.271). Catalysed by precorrin-4/cobalt-precorrin-4 C11-methyltransferase: GYY_09165.
7. Cobalt-precorrin 5A => Cobalt-precorrin 5B. Cobalt-precorrin 5A + H2O <=> Cobalt-precorrin 5B + Acetaldehyde (R07772, EC 3.7.1.12). Catalysed by cobalt-precorrin 5A hydrolase: GYY_08810.
8. Cobalt-precorrin 5B => Cobalt-precorrin 6. Cobalt-precorrin 5B + S-Adenosyl-L-methionine <=> Cobalt-precorrin 6 + S-Adenosyl-L-homocysteine (R07773, EC 2.1.1.195). Catalysed by cobalt-precorrin-5B (C1)-methyltransferase: cbiD (GYY_06845).
9. Cobalt-precorrin 6 => Cobalt-dihydro-precorrin 6. Cobalt-precorrin 6 + NADH + H+ <=> Cobalt-dihydro-precorrin 6 + NAD+ (R05812, EC 1.3.1.106). Catalysed by precorrin-6A/cobalt-precorrin-6A reductase: GYY_03480.
10. Cobalt-dihydro-precorrin 6 => Cobalt-precorrin 7. Cobalt-dihydro-precorrin 6 + S-Adenosyl-L-methionine <=> Cobalt-precorrin 7 + S-Adenosyl-L-homocysteine + CO2 (R07774, EC 2.1.1.196). Catalysed by cobalt-precorrin-6B (C15)-methyltransferase: GYY_06935.
11. Cobalt-precorrin 7 => Cobalt-precorrin 8. Cobalt-precorrin 7 + S-Adenosyl-L-methionine <=> Cobalt-precorrin 8 + S-Adenosyl-L-homocysteine (R07775, EC 2.1.1.289). Catalysed by cobalt-precorrin-7 (C5)-methyltransferase: GYY_06970.
12. Cobalt-precorrin 8 <=> Cobyrinate (R05814, EC 5.4.99.60). Catalysed by precorrin-8X/cobalt-precorrin-8 methylmutase: cbiC (GYY_01700).
13. Cobyrinate => Cob(II)yrinate a,c diamide. Cobyrinate + 2 L-Glutamine + 2 ATP + 2 H2O <=> Cob(II)yrinate a,c diamide + 2 L-Glutamate + 2 ADP + 2 Orthophosphate (R05815, EC 6.3.5.11). Catalysed by cobyrinic acid a,c-diamide synthase: GYY_08225.

De novo pyrimidine biosynthesis, glutamine (+ PRPP) => UMP (module M00051, complete in this genome)
1. L-Glutamine => Carbamoyl phosphate. 2 ATP + L-Glutamine + HCO3- + H2O <=> 2 ADP + Orthophosphate + L-Glutamate + Carbamoyl phosphate (R00575, EC 6.3.5.5). Catalysed by carbamoyl-phosphate synthase large subunit: GYY_05895; carbamoyl-phosphate synthase small subunit: GYY_08800.
2. Carbamoyl phosphate => N-Carbamoyl-L-aspartate. Carbamoyl phosphate + L-Aspartate <=> Orthophosphate + N-Carbamoyl-L-aspartate (R01397, EC 2.1.3.2). Catalysed by aspartate carbamoyltransferase catalytic subunit: pyrB (GYY_09150); aspartate carbamoyltransferase regulatory subunit: GYY_06345.
3. N-Carbamoyl-L-aspartate => (S)-Dihydroorotate. (S)-Dihydroorotate + H2O <=> N-Carbamoyl-L-aspartate (R01993, EC 3.5.2.3). Catalysed by dihydroorotase: GYY_05875.
4. (S)-Dihydroorotate => Orotate. (S)-Dihydroorotate + NAD+ <=> Orotate + H+ + NADH (R01869, EC 1.3.1.14). Catalysed by dihydroorotate dehydrogenase electron transfer subunit: GYY_05315; dihydroorotate dehydrogenase (NAD+) catalytic subunit: GYY_02270.
5. Orotate + 5-Phospho-alpha-D-ribose 1-diphosphate => Orotidine 5'-phosphate. Orotidine 5'-phosphate + Diphosphate <=> Orotate + 5-Phospho-alpha-D-ribose 1-diphosphate (R01870, EC 2.4.2.10). Catalysed by orotate phosphoribosyltransferase: GYY_08300.
6. Orotidine 5'-phosphate => UMP. Orotidine 5'-phosphate <=> UMP + CO2 (R00965, EC 4.1.1.23). Catalysed by orotidine-5'-phosphate decarboxylase: GYY_03465.

F420 biosynthesis, archaea (module M00378, complete in this genome)
1. 5-Amino-6-(1-D-ribitylamino)uracil => 5-Amino-5-(4-hydroxybenzyl)-6-(D-ribitylimino)-5,6-dihydrouracil. 5-Amino-6-(1-D-ribitylamino)uracil + L-Tyrosine + S-Adenosyl-L-methionine <=> 5-Amino-5-(4-hydroxybenzyl)-6-(D-ribitylimino)-5,6-dihydrouracil + Iminoglycine + L-Methionine + 5'-Deoxyadenosine (R12161, EC 2.5.1.147). Catalysed by 5-amino-6-(D-ribitylamino)uracil---L-tyrosine 4-hydroxyphenyl transferase: GYY_00285, GYY_00290.
2. 5-Amino-5-(4-hydroxybenzyl)-6-(D-ribitylimino)-5,6-dihydrouracil => 7,8-Didemethyl-8-hydroxy-5-deazariboflavin. 5-Amino-5-(4-hydroxybenzyl)-6-(D-ribitylimino)-5,6-dihydrouracil + S-Adenosyl-L-methionine <=> 7,8-Didemethyl-8-hydroxy-5-deazariboflavin + Ammonia + L-Methionine + 5'-Deoxyadenosine (R12162, EC 4.3.1.32). Catalysed by 7,8-didemethyl-8-hydroxy-5-deazariboflavin synthase: cofG (GYY_05090).
3. New starting compound: (2S)-2-Phospholactate => (2S)-Lactyl-2-diphospho-5'-guanosine. (2S)-2-Phospholactate + GTP <=> (2S)-Lactyl-2-diphospho-5'-guanosine + Diphosphate (R09397, EC 2.7.7.68). Catalysed by 2-phospho-L-lactate/phosphoenolpyruvate guanylyltransferase: GYY_00595.
4. (2S)-Lactyl-2-diphospho-5'-guanosine + 7,8-Didemethyl-8-hydroxy-5-deazariboflavin => Coenzyme F420-0. 7,8-Didemethyl-8-hydroxy-5-deazariboflavin + (2S)-Lactyl-2-diphospho-5'-guanosine <=> Coenzyme F420-0 + GMP (R09398, EC 2.7.8.28). Catalysed by LPPG:FO 2-phospho-L-lactate transferase: GYY_02090.
5. Coenzyme F420-0 => Coenzyme F420-1. Coenzyme F420-0 + GTP + L-Glutamate <=> Coenzyme F420-1 + GDP + Orthophosphate (R09399, EC 6.3.2.31). Catalysed by coenzyme F420-0:L-glutamate ligase / coenzyme F420-1:gamma-L-glutamate ligase: GYY_05405.
6. Coenzyme F420-1 => Coenzyme F420. Coenzyme F420-1 + GTP + L-Glutamate <=> Coenzyme F420 + GDP + Orthophosphate (R09400, EC 6.3.2.34). Catalysed by coenzyme F420-0:L-glutamate ligase / coenzyme F420-1:gamma-L-glutamate ligase: GYY_05405.

Pyrimidine ribonucleotide biosynthesis, UMP => UDP/UTP,CDP/CTP (module M00052, complete in this genome)
1. UMP <=> UDP. ATP + UMP <=> ADP + UDP (R00158, EC 2.7.4.22). Catalysed by uridylate kinase: pyrH (GYY_01995).
2. UDP <=> UTP. ATP + UDP <=> ADP + UTP (R00156, EC 2.7.4.6). Catalysed by nucleoside-diphosphate kinase: GYY_01450.
3. UTP => CTP. ATP + UTP + Ammonia <=> ADP + Orthophosphate + CTP (R00571, EC 6.3.4.2). Catalysed by CTP synthase: pyrG (GYY_05180). Alternatively: ATP + UTP + L-Glutamine + H2O <=> ADP + Orthophosphate + CTP + L-Glutamate (R00573, EC 6.3.4.2). Catalysed by CTP synthase: pyrG.
4. CTP <=> CDP. ATP + CDP <=> ADP + CTP (R00570, EC 2.7.4.6). Catalysed by nucleoside-diphosphate kinase: GYY_01450.

Biotin biosynthesis, pimeloyl-ACP/CoA => biotin (module M00123, complete in this genome)
1. Pimeloyl-[acyl-carrier protein] => 8-Amino-7-oxononanoate. Pimeloyl-[acyl-carrier protein] + L-Alanine <=> 8-Amino-7-oxononanoate + Acyl-carrier protein + CO2 (R10124, EC 2.3.1.47). Catalysed by 8-amino-7-oxononanoate synthase: GYY_08725.
2. New starting compound: Pimeloyl-CoA => 8-Amino-7-oxononanoate. Pimeloyl-CoA + L-Alanine <=> 8-Amino-7-oxononanoate + CoA + CO2 (R03210, EC 2.3.1.47). Catalysed by 8-amino-7-oxononanoate synthase: GYY_08725.
3. 8-Amino-7-oxononanoate => 7,8-Diaminononanoate. S-Adenosyl-L-methionine + 8-Amino-7-oxononanoate <=> S-Adenosyl-4-methylthio-2-oxobutanoate + 7,8-Diaminononanoate (R03231, EC 2.6.1.62). Catalysed by adenosylmethionine---8-amino-7-oxononanoate aminotransferase: GYY_05020.
4. 7,8-Diaminononanoate => Dethiobiotin. ATP + 7,8-Diaminononanoate + CO2 <=> ADP + Orthophosphate + Dethiobiotin (R03182, EC 6.3.3.3). Catalysed by dethiobiotin synthetase: GYY_08720.
5. Dethiobiotin => Biotin. Dethiobiotin + Sulfur donor + 2 S-Adenosyl-L-methionine + 2 e- + 2 H+ <=> Biotin + 2 L-Methionine + 2 5'-Deoxyadenosine (R01078, EC 2.8.1.6). Catalysed by biotin synthase: GYY_00640, GYY_07025.

Molybdenum cofactor biosynthesis, GTP => molybdenum cofactor (module M00880, complete in this genome)
1. GTP => (8S)-3',8-Cyclo-7,8-dihydroguanosine 5'-triphosphate. GTP + S-Adenosyl-L-methionine + Reduced acceptor <=> (8S)-3',8-Cyclo-7,8-dihydroguanosine 5'-triphosphate + 5'-Deoxyadenosine + L-Methionine + Acceptor (R09394, EC 4.1.99.22). Catalysed by GTP 3',8-cyclase: moaA (GYY_03620).
2. (8S)-3',8-Cyclo-7,8-dihydroguanosine 5'-triphosphate => Precursor Z. (8S)-3',8-Cyclo-7,8-dihydroguanosine 5'-triphosphate + H2O <=> Precursor Z + Diphosphate (R11372, EC 4.6.1.17). Catalysed by cyclic pyranopterin monophosphate synthase: GYY_06165.
3. Precursor Z => Molybdopterin. Precursor Z + 2 Thiocarboxy-[sulfur-carrier protein] <=> Molybdopterin + 2 Sulfur-carrier protein (R09395, EC 2.8.1.12). Catalysed by molybdopterin synthase catalytic subunit: GYY_07010.
4. Molybdopterin => Adenylated molybdopterin. ATP + Molybdopterin <=> Diphosphate + Adenylated molybdopterin (R09726, EC 2.7.7.75). Catalysed by molybdopterin adenylyltransferase: GYY_08260.
5. Adenylated molybdopterin => Molybdoenzyme molybdenum cofactor. Adenylated molybdopterin + Molybdate <=> Molybdoenzyme molybdenum cofactor + AMP + H2O (R09735, EC 2.10.1.1). Catalysed by molybdopterin molybdotransferase: GYY_01025, GYY_03755, GYY_03940, GYY_08950.

Coenzyme M biosynthesis (module M00358, complete in this genome)
1. Phosphoenolpyruvate => (2R)-O-Phospho-3-sulfolactate. (2R)-O-Phospho-3-sulfolactate <=> Sulfite + Phosphoenolpyruvate (R07476, EC 4.4.1.19). Catalysed by phosphosulfolactate synthase: GYY_01400.
2. (2R)-O-Phospho-3-sulfolactate => (2R)-3-Sulfolactate. (2R)-O-Phospho-3-sulfolactate + H2O <=> (2R)-3-Sulfolactate + Orthophosphate (R05789, EC 3.1.3.71). Catalysed by 2-phosphosulfolactate phosphatase: GYY_00825.
3. (2R)-3-Sulfolactate => 3-Sulfopyruvate. (2R)-3-Sulfolactate + NAD+ <=> 3-Sulfopyruvate + NADH + H+ (R07136, EC 1.1.1.337). Catalysed by L-2-hydroxycarboxylate dehydrogenase (NAD+): GYY_06515.
4. 3-Sulfopyruvate => Sulfoacetaldehyde. 3-Sulfopyruvate <=> Sulfoacetaldehyde + CO2 (R05774, EC 4.1.1.79). Catalysed by sulfopyruvate decarboxylase subunit alpha: GYY_02125; sulfopyruvate decarboxylase subunit beta: GYY_09305.
5. Sulfoacetaldehyde => Coenzyme M. Reaction R09153. No gene is listed for this step.

Adenine ribonucleotide biosynthesis, IMP => ADP,ATP (module M00049, complete in this genome)
1. IMP => N6-(1,2-Dicarboxyethyl)-AMP. GTP + IMP + L-Aspartate <=> GDP + Orthophosphate + N6-(1,2-Dicarboxyethyl)-AMP (R01135, EC 6.3.4.4). Catalysed by adenylosuccinate synthase: GYY_07995.
2. N6-(1,2-Dicarboxyethyl)-AMP => AMP. N6-(1,2-Dicarboxyethyl)-AMP <=> Fumarate + AMP (R01083, EC 4.3.2.2). Catalysed by adenylosuccinate lyase: GYY_05680.
3. AMP => ADP. ATP + AMP <=> 2 ADP (R00127, EC 2.7.4.3). Catalysed by adenylate kinase: GYY_05990; adenylate kinase: GYY_08515.
4. ADP => ATP. ATP + NDP <=> ADP + Nucleoside triphosphate (R00331, EC 2.7.4.6). Catalysed by nucleoside-diphosphate kinase: GYY_01450.

2-Oxocarboxylic acid chain extension, 2-oxoglutarate => 2-oxoadipate => 2-oxopimelate => 2-oxosuberate (module M00608, partly present)
1. 2-Oxoglutarate + Acetyl-CoA => (R)-2-Hydroxybutane-1,2,4-tricarboxylate. Acetyl-CoA + H2O + 2-Oxoglutarate <=> (R)-2-Hydroxybutane-1,2,4-tricarboxylate + CoA (R00271, EC 2.3.3.14). Catalysed by methanogen homocitrate synthase: aksA (GYY_00785).
2. (R)-2-Hydroxybutane-1,2,4-tricarboxylate => (Z)-But-1-ene-1,2,4-tricarboxylate. (R)-2-Hydroxybutane-1,2,4-tricarboxylate <=> (Z)-But-1-ene-1,2,4-tricarboxylate + H2O (R03444, EC 4.2.1.114). Catalysed by methanogen homoaconitase large subunit: GYY_08235.
3. (Z)-But-1-ene-1,2,4-tricarboxylate => Homoisocitrate. Homoisocitrate <=> (Z)-But-1-ene-1,2,4-tricarboxylate + H2O (R04371, EC 4.2.1.114). Catalysed by methanogen homoaconitase large subunit: GYY_08235.
  Alternative to steps 2-3: (R)-2-Hydroxybutane-1,2,4-tricarboxylate <=> Homoisocitrate (R09720, EC 4.2.1.114). Catalysed by methanogen homoaconitase large subunit: GYY_08235.
4. Homoisocitrate => 2-Oxoadipate. Homoisocitrate + NAD+ <=> 2-Oxoadipate + CO2 + NADH + H+ (R01934, EC 1.1.1.87). Catalysed by methanogen homoisocitrate dehydrogenase: GYY_05110.
5. 2-Oxoadipate + Acetyl-CoA => (R)-(Homo)2-citrate. 2-Oxoadipate + Acetyl-CoA + H2O <=> (R)-(Homo)2-citrate + CoA (R08331, EC 2.3.3.-). Catalysed by methanogen homocitrate synthase: aksA.
6. (R)-(Homo)2-citrate => cis-(Homo)2-aconitate. (R)-(Homo)2-citrate <=> cis-(Homo)2-aconitate + H2O (R10392, EC 4.2.1.114). Catalysed by methanogen homoaconitase large subunit: GYY_08235.
7. cis-(Homo)2-aconitate => (-)-threo-Iso(homo)2-citrate. cis-(Homo)2-aconitate + H2O <=> (-)-threo-Iso(homo)2-citrate (R10393, EC 4.2.1.114). Catalysed by methanogen homoaconitase large subunit: GYY_08235.
  Alternative to steps 6-7: (R)-(Homo)2-citrate <=> (-)-threo-Iso(homo)2-citrate (R10391, EC 4.2.1.114). Catalysed by methanogen homoaconitase large subunit: GYY_08235.
8. (-)-threo-Iso(homo)2-citrate => 2-Oxopimelate. (-)-threo-Iso(homo)2-citrate + NAD+ <=> 2-Oxopimelate + CO2 + NADH + H+ (R08214, EC 1.1.1.-). Catalysed by methanogen homoisocitrate dehydrogenase: GYY_05110.
9. 2-Oxopimelate + Acetyl-CoA => (R)-(Homo)3-citrate. 2-Oxopimelate + Acetyl-CoA + H2O <=> (R)-(Homo)3-citrate + CoA (R08332, EC 2.3.3.-). Catalysed by methanogen homocitrate synthase: aksA.
10. (R)-(Homo)3-citrate => cis-(Homo)3-aconitate. (R)-(Homo)3-citrate <=> cis-(Homo)3-aconitate + H2O (R10395, EC 4.2.1.114). Catalysed by methanogen homoaconitase large subunit: GYY_08235.
11. cis-(Homo)3-aconitate => (-)-threo-Iso(homo)3-citrate. cis-(Homo)3-aconitate + H2O <=> (-)-threo-Iso(homo)3-citrate (R10396, EC 4.2.1.114). Catalysed by methanogen homoaconitase large subunit: GYY_08235.
  Alternative to steps 10-11: (R)-(Homo)3-citrate <=> (-)-threo-Iso(homo)3-citrate (R10394, EC 4.2.1.114). Catalysed by methanogen homoaconitase large subunit: GYY_08235.
12. (-)-threo-Iso(homo)3-citrate => 2-Oxosuberate. (-)-threo-Iso(homo)3-citrate + NAD+ <=> 2-Oxosuberate + CO2 + NADH + H+ (R08215, EC 1.1.1.-). Catalysed by methanogen homoisocitrate dehydrogenase: GYY_05110.

Cobalamin biosynthesis, aerobic, uroporphyrinogen III => precorrin 2 => cobyrinate a,c-diamide (module M00925, partly present)
1. Uroporphyrinogen III => Precorrin 2. Reaction R03194 (GYY_05655), as in step 1 of module M00924.
2. Precorrin 2 => Precorrin 3A. S-Adenosyl-L-methionine + Precorrin 2 <=> S-Adenosyl-L-homocysteine + Precorrin 3A + H+ (R03948, EC 2.1.1.130). Catalysed by precorrin-2/cobalt-factor-2 C20-methyltransferase: GYY_01645.
3. Precorrin 3A => Precorrin 3B. Reaction R05217. No gene is listed for this step.
4. Precorrin 3B => Precorrin 4. S-Adenosyl-L-methionine + Precorrin 3B <=> S-Adenosyl-L-homocysteine + Precorrin 4 (R05180, EC 2.1.1.131). Catalysed by precorrin-3B C17-methyltransferase / cobalt-factor III methyltransferase: GYY_05485.
5. Precorrin 4 => Precorrin 5. S-Adenosyl-L-methionine + Precorrin 4 <=> S-Adenosyl-L-homocysteine + Precorrin 5 (R05181, EC 2.1.1.133). Catalysed by precorrin-4/cobalt-precorrin-4 C11-methyltransferase: GYY_09165.
6. Precorrin 5 => Precorrin 6X. Reaction R05219. No gene is listed for this step.
7. Precorrin 6X => Precorrin 6Y. Precorrin 6Y + NADP+ <=> Precorrin 6X + NADPH + H+ (R05150, EC 1.3.1.54). Catalysed by precorrin-6A/cobalt-precorrin-6A reductase: GYY_03480.
8. Precorrin 6Y => Precorrin 8X. Reaction R05149. No gene is listed for this step.
9. Precorrin 8X <=> Hydrogenobyrinate (R05177, EC 5.4.99.61). Catalysed by precorrin-8X/cobalt-precorrin-8 methylmutase: cbiC.
10. Hydrogenobyrinate => Hydrogenobyrinate a,c diamide. Hydrogenobyrinate + 2 L-Glutamine + 2 ATP + 2 H2O <=> Hydrogenobyrinate a,c diamide + 2 Orthophosphate + 2 L-Glutamate + 2 ADP (R05224, EC 6.3.5.9). Catalysed by cobyrinic acid a,c-diamide synthase: GYY_08225.
11. Hydrogenobyrinate a,c diamide => Cob(II)yrinate a,c diamide. Hydrogenobyrinate a,c diamide + Cobalt ion + ATP + H2O <=> Cob(II)yrinate a,c diamide + Orthophosphate + ADP + H+ (R05227, EC 6.6.1.2). Catalysed by cobaltochelatase CobN: GYY_04045, GYY_04140.

Heme biosynthesis, plants and bacteria, glutamate => heme (module M00121, partly present)
1. L-Glutamate => L-Glutamyl-tRNA(Glu). tRNA(Glu) + L-Glutamate + ATP <=> L-Glutamyl-tRNA(Glu) + Diphosphate + AMP (R05578, EC 6.1.1.17). Catalysed by glutamyl-tRNA synthetase: gltX (GYY_05885).
2. L-Glutamyl-tRNA(Glu) => (S)-4-Amino-5-oxopentanoate. L-Glutamyl-tRNA(Glu) + NADPH + H+ <=> (S)-4-Amino-5-oxopentanoate + tRNA(Glu) + NADP+ (R04109, EC 1.2.1.70). Catalysed by glutamyl-tRNA reductase: hemA (GYY_00450).
3. (S)-4-Amino-5-oxopentanoate => 5-Aminolevulinate. 5-Aminolevulinate <=> (S)-4-Amino-5-oxopentanoate (R02272, EC 5.4.3.8). Catalysed by glutamate-1-semialdehyde 2,1-aminomutase: GYY_01140.
4. 5-Aminolevulinate => Porphobilinogen. 2 5-Aminolevulinate <=> Porphobilinogen + 2 H2O (R00036, EC 4.2.1.24). Catalysed by porphobilinogen synthase: GYY_07125.
5. Porphobilinogen => Hydroxymethylbilane. 4 Porphobilinogen + H2O <=> Hydroxymethylbilane + 4 Ammonia (R00084, EC 2.5.1.61). Catalysed by hydroxymethylbilane synthase: hemC (GYY_05070).
6. Hydroxymethylbilane => Uroporphyrinogen III. Hydroxymethylbilane <=> Uroporphyrinogen III + H2O (R03165, EC 4.2.1.75). Catalysed by uroporphyrinogen-III synthase: GYY_02040.
7. Uroporphyrinogen III => Coproporphyrinogen III. Uroporphyrinogen III <=> Coproporphyrinogen III + 4 CO2 (R03197, EC 4.1.1.37). Catalysed by uroporphyrinogen decarboxylase: GYY_04815.
8. Coproporphyrinogen III => Protoporphyrinogen IX. Reaction R03220 or R06895. No gene is listed for this step.
9. Protoporphyrinogen IX => Protoporphyrin. Reaction R03222 or R09489 or R12605. No gene is listed for this step.
10. Protoporphyrin => Heme. Reaction R00310. No gene is listed for this step.

Cobalamin biosynthesis, cobyrinate a,c-diamide => cobalamin (module M00122, partly present)
1. Cob(II)yrinate a,c diamide => Adenosyl cobyrinate a,c diamide. Reaction R12184. No gene is listed for this step.
2. Adenosyl cobyrinate a,c diamide => Adenosyl cobyrinate hexaamide. Adenosyl cobyrinate a,c diamide + 4 L-Glutamine + 4 ATP + 4 H2O <=> Adenosyl cobyrinate hexaamide + 4 L-Glutamate + 4 Orthophosphate + 4 ADP (R05225, EC 6.3.5.10). Catalysed by adenosylcobyric acid synthase: GYY_06905.
3. Adenosyl cobyrinate hexaamide => Adenosyl cobinamide. ATP + Adenosyl cobyrinate hexaamide + (R)-1-Aminopropan-2-ol <=> ADP + Orthophosphate + Adenosyl cobinamide (R07302, EC 6.3.1.10). Catalysed by adenosylcobinamide-phosphate synthase: cobD (GYY_05475).
4. Adenosyl cobinamide => Adenosyl cobinamide phosphate. Adenosyl cobinamide + ATP <=> Adenosyl cobinamide phosphate + ADP (R05221, EC 2.7.1.156). Catalysed by adenosylcobinamide kinase / adenosylcobinamide-phosphate guanylyltransferase: GYY_04095. Alternatively: Adenosyl cobinamide + GTP <=> Adenosyl cobinamide phosphate + GDP (R06558, EC 2.7.1.156). Catalysed by adenosylcobinamide kinase / adenosylcobinamide-phosphate guanylyltransferase: GYY_04095.
  Alternative to steps 3-4: Adenosyl cobyrinate hexaamide => Adenosyl cobinamide phosphate. Adenosyl cobyrinate hexaamide + D-1-Aminopropan-2-ol O-phosphate + ATP <=> Adenosyl cobinamide phosphate + ADP + Orthophosphate (R06529, EC 6.3.1.10). Catalysed by adenosylcobinamide-phosphate synthase: cobD.
5. Adenosyl cobinamide phosphate => Adenosine-GDP-cobinamide. Adenosyl cobinamide phosphate + GTP <=> Adenosine-GDP-cobinamide + Diphosphate (R05222, EC 2.7.7.62). Catalysed by adenosylcobinamide kinase / adenosylcobinamide-phosphate guanylyltransferase: GYY_04095.
6. New starting compound: Dimethylbenzimidazole => N1-(5-Phospho-alpha-D-ribosyl)-5,6-dimethylbenzimidazole. Reaction R04148. No gene is listed for this step.
7. N1-(5-Phospho-alpha-D-ribosyl)-5,6-dimethylbenzimidazole => alpha-Ribazole. Reaction R04594. No gene is listed for this step.
8. Adenosine-GDP-cobinamide + alpha-Ribazole => Cobamide coenzyme. Cobamide coenzyme + GMP <=> Adenosine-GDP-cobinamide + alpha-Ribazole (R05223, EC 2.7.8.26). Catalysed by adenosylcobinamide-GDP ribazoletransferase: GYY_05410.

Coenzyme A biosynthesis, archaea, 2-oxoisovalerate => 4-phosphopantoate => CoA (module M00914, partly present)
1. 3-Methyl-2-oxobutanoic acid => 2-Dehydropantoate. Reaction R01226. No gene is listed for this step.
2. 2-Dehydropantoate => (R)-Pantoate. (R)-Pantoate + NADP+ <=> 2-Dehydropantoate + NADPH + H+ (R02472, EC 1.1.1.169). Catalysed by 2-dehydropantoate 2-reductase: GYY_02910.
3. (R)-Pantoate => (R)-4-Phosphopantoate. ATP + (R)-Pantoate <=> ADP + (R)-4-Phosphopantoate (R09378, EC 2.7.1.169). Catalysed by pantoate kinase: GYY_02060.
4. (R)-4-Phosphopantoate => D-4'-Phosphopantothenate. ATP + (R)-4-Phosphopantoate + beta-Alanine <=> AMP + Diphosphate + D-4'-Phosphopantothenate (R09379, EC 6.3.2.36). Catalysed by 4-phosphopantoate---beta-alanine ligase: GYY_07355.
5. D-4'-Phosphopantothenate => (R)-4'-Phosphopantothenoyl-L-cysteine. CTP + D-4'-Phosphopantothenate + L-Cysteine <=> CMP + Diphosphate + (R)-4'-Phosphopantothenoyl-L-cysteine (R04231, EC 6.3.2.5). Catalysed by phosphopantothenoylcysteine decarboxylase / phosphopantothenate---cysteine ligase: GYY_08885.
6. (R)-4'-Phosphopantothenoyl-L-cysteine => Pantetheine 4'-phosphate. (R)-4'-Phosphopantothenoyl-L-cysteine <=> Pantetheine 4'-phosphate + CO2 (R03269, EC 4.1.1.36). Catalysed by phosphopantothenoylcysteine decarboxylase / phosphopantothenate---cysteine ligase: GYY_08885.
7. Pantetheine 4'-phosphate => Dephospho-CoA. ATP + Pantetheine 4'-phosphate <=> Diphosphate + Dephospho-CoA (R03035, EC 2.7.7.3). Catalysed by pantetheine-phosphate adenylyltransferase: GYY_06285.
8. Dephospho-CoA => CoA. GTP + Dephospho-CoA <=> GDP + CoA (R12608, EC 2.7.1.237). Catalysed by GTP-dependent dephospho-CoA kinase: GYY_02285.

Thiamine biosynthesis, prokaryotes, AIR (+ DXP/tyrosine) => TMP/TPP (module M00127, partly present)
1. Sulfur-carrier protein => Adenylyl-[sulfur-carrier protein]. Reaction R07459. No gene is listed for this step.
2. Adenylyl-[sulfur-carrier protein] => Thiocarboxy-[sulfur-carrier protein]. [Enzyme]-S-sulfanylcysteine + Adenylyl-[sulfur-carrier protein] + Reduced acceptor <=> AMP + Thiocarboxy-[sulfur-carrier protein] + [Enzyme]-cysteine + Acceptor (R07461, EC 2.8.1.4). Catalysed by tRNA uracil 4-sulfurtransferase: GYY_07600.
3. New starting compound: L-Tyrosine => Iminoglycine. Reaction R10246. No gene is listed for this step.
4. 1-Deoxy-D-xylulose 5-phosphate + Iminoglycine + Thiocarboxy-[sulfur-carrier protein] => 2-[(2R,5Z)-2-Carboxy-4-methylthiazol-5(2H)-ylidene]ethyl phosphate. Reaction R10247. No gene is listed for this step.
5. 2-[(2R,5Z)-2-Carboxy-4-methylthiazol-5(2H)-ylidene]ethyl phosphate => 2-(2-Carboxy-4-methylthiazol-5-yl)ethyl phosphate. Reaction R09977. No gene is listed for this step.
6. New starting compound: Aminoimidazole ribotide => 4-Amino-2-methyl-5-(phosphooxymethyl)pyrimidine. Aminoimidazole ribotide + S-Adenosyl-L-methionine <=> 4-Amino-2-methyl-5-(phosphooxymethyl)pyrimidine + 5'-Deoxyadenosine + L-Methionine + Formate + CO (R03472, EC 4.1.99.17). Catalysed by phosphomethylpyrimidine synthase: GYY_00955.
7. 4-Amino-2-methyl-5-(phosphooxymethyl)pyrimidine => 4-Amino-5-hydroxymethyl-2-methylpyrimidine diphosphate. ATP + 4-Amino-2-methyl-5-(phosphooxymethyl)pyrimidine <=> ADP + 4-Amino-5-hydroxymethyl-2-methylpyrimidine diphosphate (R04509, EC 2.7.4.7). Catalysed by hydroxymethylpyrimidine kinase / phosphomethylpyrimidine kinase / thiamine-phosphate diphosphorylase: GYY_09050.
8. 4-Amino-5-hydroxymethyl-2-methylpyrimidine diphosphate + 2-(2-Carboxy-4-methylthiazol-5-yl)ethyl phosphate => Thiamin monophosphate. 4-Amino-5-hydroxymethyl-2-methylpyrimidine diphosphate + 2-(2-Carboxy-4-methylthiazol-5-yl)ethyl phosphate <=> Thiamin monophosphate + Diphosphate + CO2 (R10712, EC 2.5.1.3). Catalysed by thiamine-phosphate pyrophosphorylase: thiE (GYY_06545); hydroxymethylpyrimidine kinase / phosphomethylpyrimidine kinase / thiamine-phosphate diphosphorylase: GYY_09050.
9. Thiamin monophosphate => Thiamin diphosphate. ATP + Thiamin monophosphate <=> ADP + Thiamin diphosphate (R00617, EC 2.7.4.16). Catalysed by thiamine-monophosphate kinase: GYY_06445.

NAD biosynthesis, aspartate => quinolinate => NAD (module M00115, partly present)
1. L-Aspartate => Iminoaspartate. L-Aspartate + NAD+ <=> Iminoaspartate + NADH + H+ (R07410, EC 1.4.1.21). Catalysed by aspartate dehydrogenase: GYY_02555. Alternatively: L-Aspartate + NADP+ <=> Iminoaspartate + NADPH + H+ (R07407, EC 1.4.1.21). Catalysed by aspartate dehydrogenase: GYY_02555.
2. Iminoaspartate => Quinolinate. Quinolinate + 2 H2O + Orthophosphate <=> Iminoaspartate + Glycerone phosphate (R04292, EC 2.5.1.72). Catalysed by quinolinate synthase: GYY_07045.
3. Quinolinate => Nicotinate D-ribonucleotide. Nicotinate D-ribonucleotide + Diphosphate + CO2 <=> Quinolinate + 5-Phospho-alpha-D-ribose 1-diphosphate (R03348, EC 2.4.2.19). Catalysed by nicotinate-nucleotide pyrophosphorylase (carboxylating): GYY_05095.
4. Nicotinate D-ribonucleotide => Deamino-NAD+. Reaction R03005. No gene is listed for this step.
5. Deamino-NAD+ => NAD+. ATP + Deamino-NAD+ + Ammonia <=> AMP + Diphosphate + NAD+ (R00189, EC 6.3.1.5). Catalysed by NAD+ synthase: GYY_07570.

Riboflavin biosynthesis, fungi, GTP => riboflavin/FMN/FAD (module M00911, partly present)
1. GTP => 2,5-Diamino-6-(5-phospho-D-ribosylamino)pyrimidin-4(3H)-one. Reaction R00425. No gene is listed for this step.
2. 2,5-Diamino-6-(5-phospho-D-ribosylamino)pyrimidin-4(3H)-one => 2,5-Diamino-6-(5-phospho-D-ribitylamino)pyrimidin-4(3H)-one. 2,5-Diamino-6-(5-phospho-D-ribosylamino)pyrimidin-4(3H)-one + NADH + H+ <=> 2,5-Diamino-6-(5-phospho-D-ribitylamino)pyrimidin-4(3H)-one + NAD+ (R09375, EC 1.1.1.302). Catalysed by 2,5-diamino-6-(ribosylamino)-4(3H)-pyrimidinone 5'-phosphate reductase: GYY_07565. Alternatively: 2,5-Diamino-6-(5-phospho-D-ribosylamino)pyrimidin-4(3H)-one + NADPH + H+ <=> 2,5-Diamino-6-(5-phospho-D-ribitylamino)pyrimidin-4(3H)-one + NADP+ (R09376, EC 1.1.1.302). Catalysed by 2,5-diamino-6-(ribosylamino)-4(3H)-pyrimidinone 5'-phosphate reductase: GYY_07565.
3. 2,5-Diamino-6-(5-phospho-D-ribitylamino)pyrimidin-4(3H)-one => 5-Amino-6-(5'-phospho-D-ribitylamino)uracil. Reaction R09377. No gene is listed for this step.
4. 5-Amino-6-(5'-phospho-D-ribitylamino)uracil => 5-Amino-6-(1-D-ribitylamino)uracil. Reaction R07280. No gene is listed for this step.
5. New starting compound: D-Ribulose 5-phosphate => L-3,4-Dihydroxybutan-2-one 4-phosphate. D-Ribulose 5-phosphate <=> L-3,4-Dihydroxybutan-2-one 4-phosphate + Formate (R07281, EC 4.1.99.12). Catalysed by 3,4-dihydroxy 2-butanone 4-phosphate synthase: GYY_00930.
6. 5-Amino-6-(1-D-ribitylamino)uracil + L-3,4-Dihydroxybutan-2-one 4-phosphate => 6,7-Dimethyl-8-(D-ribityl)lumazine. 5-Amino-6-(1-D-ribitylamino)uracil + L-3,4-Dihydroxybutan-2-one 4-phosphate <=> 6,7-Dimethyl-8-(D-ribityl)lumazine + 2 H2O + Orthophosphate (R04457, EC 2.5.1.78). Catalysed by 6,7-dimethyl-8-ribityllumazine synthase: ribH (GYY_00255).
7. 6,7-Dimethyl-8-(D-ribityl)lumazine => Riboflavin. 2 6,7-Dimethyl-8-(D-ribityl)lumazine <=> Riboflavin + 5-Amino-6-(1-D-ribitylamino)uracil (R00066, EC 2.5.1.9). Catalysed by riboflavin synthase: GYY_00920.
8. Riboflavin => FMN. Reaction R00549. No gene is listed for this step.
9. FMN => FAD. Reaction R00161. No gene is listed for this step.

Methanofuran biosynthesis (module M00935, partly present)
1. D-Glyceraldehyde 3-phosphate => (5-Formylfuran-3-yl)methyl phosphate. (5-Formylfuran-3-yl)methyl phosphate + Orthophosphate + 2 H2O <=> 2 D-Glyceraldehyde 3-phosphate (R10935, EC 4.2.3.153). Catalysed by (5-formylfuran-3-yl)methyl phosphate synthase: GYY_02715.
2. (5-Formylfuran-3-yl)methyl phosphate => [5-(Aminomethyl)furan-3-yl]methyl phosphate. Reaction R11038. No gene is listed for this step.
3. [5-(Aminomethyl)furan-3-yl]methyl phosphate => [5-(Aminomethyl)furan-3-yl]methyl diphosphate. [5-(Aminomethyl)furan-3-yl]methyl phosphate + ATP <=> [5-(Aminomethyl)furan-3-yl]methyl diphosphate + ADP (R11039, EC 2.7.4.31). Catalysed by 5-(aminomethyl)-3-furanmethanol phosphate kinase: GYY_07825.
4. New starting compound: L-Tyrosine => Tyramine. L-Tyrosine <=> Tyramine + CO2 (R00736, EC 4.1.1.25). Catalysed by tyrosine decarboxylase / aspartate 1-decarboxylase: GYY_00665.
5. Tyramine => gamma-Glutamyltyramine. ATP + Tyramine + L-Glutamate <=> ADP + Orthophosphate + gamma-Glutamyltyramine (R10902, EC 6.3.4.24). Catalysed by tyramine---L-glutamate ligase: GYY_03655.
6. [5-(Aminomethyl)furan-3-yl]methyl diphosphate + gamma-Glutamyltyramine => (4-{4-[2-(gamma-L-Glutamylamino)ethyl]phenoxymethyl}furan-2-yl)methanamine. [5-(Aminomethyl)furan-3-yl]methyl diphosphate + gamma-Glutamyltyramine <=> (4-{4-[2-(gamma-L-Glutamylamino)ethyl]phenoxymethyl}furan-2-yl)methanamine + Diphosphate (R11040, EC 2.5.1.131). Catalysed by (4-(4-[2-(gamma-L-glutamylamino)ethyl]phenoxymethyl)furan-2-yl)methanamine synthase: GYY_00365.

Coenzyme F430 biosynthesis, sirohydrochlorin => coenzyme F430 (module M00836, partly present)
1. Sirohydrochlorin => Nickel-sirohydrochlorin. Sirohydrochlorin + Nickel(2+) <=> Nickel-sirohydrochlorin + 2 H+ (R11626, EC 4.99.1.11). Catalysed by sirohydrochlorin cobalto/nickelchelatase: GYY_00840.
2. Nickel-sirohydrochlorin => Nickel-sirohydrochlorin a,c-diamide. Reaction R11627. No gene is listed for this step.
3. Nickel-sirohydrochlorin a,c-diamide => 15,17(3)-Seco-F430-17(3)-acid. ATP + Nickel-sirohydrochlorin a,c-diamide + 3 Reduced acceptor + H2O <=> ADP + Orthophosphate + 15,17(3)-Seco-F430-17(3)-acid + 3 Acceptor (R11628, EC 6.3.3.7). Catalysed by Ni-sirohydrochlorin a,c-diamide reductive cyclase subunit CfbD: GYY_02215.
4. 15,17(3)-Seco-F430-17(3)-acid => Coenzyme F430. 15,17(3)-Seco-F430-17(3)-acid + ATP <=> Coenzyme F430 + ADP + Orthophosphate (R11629, EC 6.4.1.9). Catalysed by coenzyme F430 synthetase: GYY_00885.

Further reactions
  4-Hydroxy-3-polyprenylbenzoate => 2-Polyprenylphenol. 2-Polyprenylphenol + CO2 <=> 4-Hydroxy-3-polyprenylbenzoate (R04985, EC 4.1.1.98). Catalysed by flavin prenyltransferase: GYY_08610.
  D-Glucose 1-phosphate => UDP-glucose. UTP + D-Glucose 1-phosphate <=> Diphosphate + UDP-glucose (R00289, EC 2.7.7.9). Catalysed by UTP--glucose-1-phosphate uridylyltransferase: GYY_06275.
  UDP-glucose => UDP-glucuronate. UDP-glucose + H2O + 2 NAD+ <=> UDP-glucuronate + 2 NADH + 2 H+ (R00286, EC 1.1.1.22). Catalysed by UDPglucose 6-dehydrogenase: GYY_01795.
  Pimelate => Pimeloyl-CoA. ATP + Pimelate + CoA <=> AMP + Diphosphate + Pimeloyl-CoA (R03209, EC 6.2.1.14). Catalysed by 6-carboxyhexanoate--CoA ligase: GYY_08730.
  L-Valine <=> 3-Methyl-2-oxobutanoic acid. L-Valine + 2-Oxoglutarate <=> 3-Methyl-2-oxobutanoic acid + L-Glutamate (R01214, EC 2.6.1.42). Catalysed by branched-chain amino acid aminotransferase: GYY_00670.
  L-Aspartate => beta-Alanine. L-Aspartate <=> beta-Alanine + CO2 (R00489, EC 4.1.1.11). Catalysed by tyrosine decarboxylase / aspartate 1-decarboxylase: GYY_00665.
  8-Amino-7-(carboxyamino)nonanoate => Dethiobiotin. 8-Amino-7-(carboxyamino)nonanoate + ATP <=> Dethiobiotin + ADP + Orthophosphate (R12934, EC 6.3.3.3). Catalysed by dethiobiotin synthetase: GYY_08720.
  D-Ribose 5-phosphate + D-Glyceraldehyde 3-phosphate + L-Glutamine => Pyridoxal phosphate. D-Ribose 5-phosphate + D-Glyceraldehyde 3-phosphate + L-Glutamine <=> Pyridoxal phosphate + L-Glutamate + 3 H2O + Orthophosphate (R10089, EC 4.3.3.6). Catalysed by pyridoxal 5'-phosphate synthase pdxS subunit: GYY_00525; pyridoxal 5'-phosphate synthase pdxT subunit: GYY_09135.
  7,8-Dihydroneopterin 3'-triphosphate => 6-Pyruvoyltetrahydropterin. 7,8-Dihydroneopterin 3'-triphosphate <=> 6-Pyruvoyltetrahydropterin + Triphosphate (R04286, EC 4.2.3.12). Catalysed by 6-pyruvoyltetrahydropterin/6-carboxytetrahydropterin synthase: GYY_07085.
  4-Methyl-5-(2-phosphooxyethyl)thiazole + 4-Amino-5-hydroxymethyl-2-methylpyrimidine diphosphate => Thiamin monophosphate. 4-Amino-5-hydroxymethyl-2-methylpyrimidine diphosphate + 4-Methyl-5-(2-phosphooxyethyl)thiazole <=> Diphosphate + Thiamin monophosphate (R03223, EC 2.5.1.3). Catalysed by thiamine-phosphate pyrophosphorylase: thiE; hydroxymethylpyrimidine kinase / phosphomethylpyrimidine kinase / thiamine-phosphate diphosphorylase: GYY_09050.
  NAD+ => NADP+. ATP + NAD+ <=> ADP + NADP+ (R00104, EC 2.7.1.23). Catalysed by NAD+ kinase: pnk (GYY_08285).
  6-Hydroxymethyl-7,8-dihydropterin diphosphate => N-[(7,8-Dihydropterin-6-yl)methyl]-4-(beta-D-ribofuranosyl)aniline 5'-phosphate. 6-Hydroxymethyl-7,8-dihydropterin diphosphate + 4-(beta-D-Ribofuranosyl)aniline 5'-phosphate <=> N-[(7,8-Dihydropterin-6-yl)methyl]-4-(beta-D-ribofuranosyl)aniline 5'-phosphate + Diphosphate (R10339, EC 2.5.1.105). Catalysed by 7,8-dihydropterin-6-yl-methyl-4-(beta-D-ribofuranosyl)aminobenzene 5'-phosphate synthase: GYY_03575.
  4-Amino-5-hydroxymethyl-2-methylpyrimidine => 4-Amino-2-methyl-5-(phosphooxymethyl)pyrimidine. ATP + 4-Amino-5-hydroxymethyl-2-methylpyrimidine <=> ADP + 4-Amino-2-methyl-5-(phosphooxymethyl)pyrimidine (R03471, EC 2.7.1.49). Catalysed by hydroxymethylpyrimidine kinase / phosphomethylpyrimidine kinase / thiamine-phosphate diphosphorylase: GYY_09050.
  5-(2-Hydroxyethyl)-4-methylthiazole => 4-Methyl-5-(2-phosphooxyethyl)thiazole. ATP + 5-(2-Hydroxyethyl)-4-methylthiazole <=> ADP + 4-Methyl-5-(2-phosphooxyethyl)thiazole (R04448, EC 2.7.1.50). Catalysed by hydroxyethylthiazole kinase: GYY_06540.
  Enzyme N6-(dihydrolipoyl)lysine <=> Enzyme N6-(lipoyl)lysine. Enzyme N6-(dihydrolipoyl)lysine + NAD+ <=> Enzyme N6-(lipoyl)lysine + NADH + H+ (R07618, EC 1.8.1.4). Catalysed by dihydrolipoyl dehydrogenase: GYY_07485.
  L-Methionine => S-Adenosyl-L-methionine. Orthophosphate + Diphosphate + S-Adenosyl-L-methionine <=> ATP + L-Methionine + H2O (R00177, EC 2.5.1.6). Catalysed by S-adenosylmethionine synthetase: GYY_09055.
  5,6,7,8-Tetrahydromethanopterin => Tetrahydrosarcinapterin. ATP + 5,6,7,8-Tetrahydromethanopterin + L-Glutamate <=> ADP + Orthophosphate + Tetrahydrosarcinapterin (R09594, EC 6.3.2.33). Catalysed by tetrahydromethanopterin:alpha-L-glutamate ligase: GYY_02745.

Modules complete in this genome
  Coenzyme M biosynthesis (M00358)
  Adenine ribonucleotide biosynthesis, IMP => ADP,ATP (M00049)
  De novo pyrimidine biosynthesis, glutamine (+ PRPP) => UMP (M00051)
  Pyrimidine ribonucleotide biosynthesis, UMP => UDP/UTP,CDP/CTP (M00052)
  F420 biosynthesis, archaea (M00378)
  Biotin biosynthesis, pimeloyl-ACP/CoA => biotin (M00123)
  Biotin biosynthesis, BioW pathway, pimelate => pimeloyl-CoA => biotin (M00577)
  Molybdenum cofactor biosynthesis, GTP => molybdenum cofactor (M00880)
  Pyridoxal phosphate biosynthesis, R5P + glyceraldehyde-3P + glutamine => pyridoxal-P (M00916)
  Cobalamin biosynthesis, anaerobic, uroporphyrinogen III => sirohydrochlorin => cobyrinate a,c-diamide (M00924)
